One subsystem of Path2Models BMID000000141460, a genome-scale metabolic model of Methanobacterium sp. (strain SWAN-1): 1 reaction and 1 gene.
The model assigns no subsystems; reactions are grouped by the KEGG pathway of their KEGG reaction, so a group may be only a fragment of its pathway. Arrows are two-way because the pipeline did not curate directions.

reaction | equation | compartment | EC | gene rule | PMID
3,4-Dihydroxy-L-phenylalanine carboxy-lyase | H(+) + L-dopa zwitterion ⇌ CO(2) + dopamine | intracellular | 4.1.1.25, 4.1.1.28 | mfnA | -

Subsystem: Betalain biosynthesis